Benzoate degradation - Bacillus subtilis subsp. natto BEST195
KEGG pathway bso00362
Organism: Bacillus subtilis subsp. natto BEST195 (Prokaryotes > Bacteria > Bacilli > Bacillus)
Derived from the reference map by orthology, which does not show that the pathway is active here.
Class: Metabolism > Xenobiotics biodegradation and metabolism

Reactions
* Catechol => 2-Hydroxymuconate semialdehyde. Catechol + Oxygen <=> 2-Hydroxymuconate semialdehyde (R00816, EC 1.13.11.2). Catalysed by catechol 2,3-dioxygenase: yfiE (BSNT_07204).
* 2-Hydroxymuconate <=> gamma-Oxalocrotonate (R03966, EC 5.3.2.6). Catalysed by 4-oxalocrotonate tautomerase: ywhB (BSNT_10411).
* 3-Oxoadipyl-CoA => Succinyl-CoA + Acetyl-CoA. Succinyl-CoA + Acetyl-CoA <=> CoA + 3-Oxoadipyl-CoA (R00829, EC 2.3.1.16). Catalysed by acetyl-CoA acyltransferase: yusK (BSNT_09773).
* 2-Carboxy-2,5-dihydro-5-oxofuran-2-acetate <=> 2-Oxo-2,3-dihydrofuran-5-acetate. 2-Carboxy-2,5-dihydro-5-oxofuran-2-acetate <=> 2-Oxo-2,3-dihydrofuran-5-acetate + CO2 (R03470, EC 4.1.1.44). Catalysed by 4-carboxymuconolactone decarboxylase: BSNT_09088.
* 3-Hydroxypimeloyl-CoA => 3-Oxopimeloyl-CoA. 3-Hydroxypimeloyl-CoA + NAD+ <=> 3-Oxopimeloyl-CoA + NADH + H+ (R05305, EC 1.1.1.35). Catalysed by 3-hydroxyacyl-CoA dehydrogenase: fadN (BSNT_09774).
* 3-Oxopimeloyl-CoA => Glutaryl-CoA. 3-Oxopimeloyl-CoA + CoA <=> Glutaryl-CoA + Acetyl-CoA (R05586, EC 2.3.1.16). Catalysed by acetyl-CoA acyltransferase: yusK.
* Crotonoyl-CoA => (S)-3-Hydroxybutanoyl-CoA. (S)-3-Hydroxybutanoyl-CoA <=> Crotonoyl-CoA + H2O (R03026, EC 4.2.1.17). Catalysed by enoyl-CoA hydratase: ysiB (BSNT_09273).
* (S)-3-Hydroxybutanoyl-CoA => Acetoacetyl-CoA. (S)-3-Hydroxybutanoyl-CoA + NADP+ <=> Acetoacetyl-CoA + NADPH + H+ (R01976, EC 1.1.1.157). Catalysed by 3-hydroxybutyryl-CoA dehydrogenase: BSNT_08848.
* Acetoacetyl-CoA => Acetyl-CoA. 2 Acetyl-CoA <=> CoA + Acetoacetyl-CoA (R00238, EC 2.3.1.16, 2.3.1.9). Catalysed by acetyl-CoA C-acetyltransferase: yhfS (BSNT_07473), mmgA (BSNT_08849); acetyl-CoA acyltransferase: yusK.
* 3-Sulfocatechol => 2-Hydroxymuconate. 3-Sulfocatechol + Oxygen + H2O <=> 2-Hydroxymuconate + Sulfite (R07795, EC 1.13.11.2). Catalysed by catechol 2,3-dioxygenase: yfiE.
